2026093.4 (emmamglass/bacterialvaginosis_interactions): Carbon fixation in photosynthetic organisms
Organism: Bifidobacteriaceae bacterium NR016
3 reactions and 3 genes.
The model file names no subsystems; reactions are grouped by the subsystem or pathway that their identifiers have in BiGG, VMH, KEGG or MetaCyc, so a group may be only a fragment of its pathway.
The model names genes by KEGG entries, such as gva:HMPREF0424_0902. These are probably homologs, not this organism's own genes.

1. Transketolase, Putative, EC 2.2.1.1
   D-fructose-6-phosphate + Glyceraldehyde3-phosphate ⇌ D-Xylulose5-phosphate + D-Erythrose4-phosphate  (cytosol)
   Genes: gva:HMPREF0424_0902

2. Sedoheptulose 1,7-Bisphosphate D-Glyceraldehyde-3-Phosphate-Lyase, EC 4.1.2.-, 4.1.2.13
   Glycerone-phosphate + D-Erythrose4-phosphate ⇌ Sedoheptulose 1,7-bisphosphate  (cytosol)
   Genes: gva:HMPREF0424_0114

3. D-fructose-6-phosphate D-erythrose-4-phosphate-lyase (adding phosphate, acetyl-phosphate-forming), EC 4.1.2.22
   6-O-phosphonato-beta-D-fructofuranose + Phosphate → H2O + Acetylphosphate + D-Erythrose4-phosphate  (cytosol)
   Genes: gva:HMPREF0424_0625